One subsystem of AGORA 1.03 Bacillus halodurans C-125, a genome-scale metabolic model of Bacillus halodurans C-125: 11 reactions and 12 genes.

reaction | equation | compartment | EC | gene rule | PMID
adenylsuccinate lyase | N6-(1,2-Dicarboxyethyl)-AMP <-> AMP + Fumarate | cytosol | 4.3.2.2 | 272558.1.peg.625 | -
adenylosuccinate lyase | (S)-2-[5-Amino-1-(5-phospho-D-ribosyl)imidazole-4-carboxamido]succinate <-> 5-Amino-1-(5-Phospho-D-ribosyl)imidazole-4-carboxamide + Fumarate | cytosol | 4.3.2.2 | 272558.1.peg.625 | -
Phosphoribosylaminoimidazolecarboxamide Formyltransferase | 10-Formyltetrahydrofolate + 5-Amino-1-(5-Phospho-D-ribosyl)imidazole-4-carboxamide <-> 5-Formamido-1-(5-phospho-D-ribosyl)imidazole-4-carboxamide + 5,6,7,8-Tetrahydrofolate | cytosol | 2.1.2.3 | 272558.1.peg.633 | -
IMP Cyclohydrolase | H2O + IMP <-> 5-Formamido-1-(5-phospho-D-ribosyl)imidazole-4-carboxamide | cytosol | 2.1.2.3, 3.5.4.10 | 272558.1.peg.633 | -
Glutamine Phosphoribosyldiphosphate Amidotransferase | L-glutamine + H2O + 5-Phospho-alpha-D-ribose 1-diphosphate -> L-glutamate(1-) + Diphosphate + 5-Phospho-beta-D-ribosylamine | cytosol | 2.4.2.14 | 272558.1.peg.630 | -
phosphoribosylglycinamide synthetase | ATP + Glycine + 5-Phospho-beta-D-ribosylamine -> ADP + N1-(5-Phospho-D-ribosyl)glycinamide + H+ + phosphate | cytosol | - | 272558.1.peg.634 | -
phosphoribosylglycinamide formyltransferase, irreversible | 10-Formyltetrahydrofolate + N1-(5-Phospho-D-ribosyl)glycinamide -> N2-Formyl-N1-(5-phospho-D-ribosyl)glycinamide + H+ + 5,6,7,8-Tetrahydrofolate | cytosol | - | 272558.1.peg.632 | -
Phosphoribosylformylglycinamidine Synthase | ATP + N2-Formyl-N1-(5-phospho-D-ribosyl)glycinamide + L-glutamine + H2O -> ADP + 2-(Formamido)-N1-(5-phospho-D-ribosyl)acetamidine + L-glutamate(1-) + H+ + phosphate | cytosol | 6.3.5.3 | 272558.1.peg.627 or 272558.1.peg.628 or 272558.1.peg.629 | -
phosphoribosylaminoimidazole synthase | ATP + 2-(Formamido)-N1-(5-phospho-D-ribosyl)acetamidine -> ADP + 5-amino-1-(5-phospho-D-ribosyl)imidazole + 2 H+ + phosphate | cytosol | 6.3.3.1 | 272558.1.peg.631 | -
Phosphoribosylaminoimidazole carboxylase | 5-amino-1-(5-phospho-D-ribosyl)imidazole + ATP + Bicarbonate -> 5-amino-1-(5-phospho-D-ribosyl)imidazole-4-carboxylate + ADP + H+ + phosphate | cytosol | - | 272558.1.peg.623 or 272558.1.peg.624 | -
phosphoribosylaminoimidazolesuccinocarboxamide synthase | 5-amino-1-(5-phospho-D-ribosyl)imidazole-4-carboxylate + L-aspartate(1-) + ATP -> (S)-2-[5-Amino-1-(5-phospho-D-ribosyl)imidazole-4-carboxamido]succinate + ADP + H+ + phosphate | cytosol | 6.3.2.6 | 272558.1.peg.626 | -

Subsystem: Purine synthesis